incomplete reductive TCA cycle in an organism or community that the file does not name
Subsystem of B_wexlerae (DriesClose/Validation-PaRMMoSaHN), a genome-scale metabolic model of an organism or community that the file does not name. It holds 12 reactions and 5 genes.

1. (S)-malate hydro-lyase (fumarate-forming) (rxn00799_c0), EC 4.2.1.2
   L-Malate ⇌ H2O + Fumarate  (cytosol)
   Genes: KMAKEL_05965
   KEGG R01082; MetaNetX MNXR99705

2. fumarate reductase (rxn08527_c0), EC 1.3.5.1
   Fumarate + Menaquinol 8 → Succinate + Menaquinone 8  (cytosol)
   Genes: (KMAKEL_05360 or KMAKEL_16890) and KMAKEL_10790

3. Succinate:CoA ligase (ADP-forming) (rxn00285_c0), EC 6.2.1.5
   ATP + CoA + Succinate ⇌ Phosphate + ADP + Succinyl-CoA  (cytosol)
   KEGG R00405; MetaNetX MNXR104635

4. fumarate reductase complex (i.e. FRD, involved in anaerobic respiration, repressed in aerobic respiration) (rxn09272_c0), EC 1.3.5.1
   Succinate + Ubiquinone-8 → Fumarate + Ubiquinol-8  (cytosol)
   Genes: KMAKEL_05360 or KMAKEL_16890

5. fumarate reductase (rxn08528_c0), EC 1.3.5.1
   Fumarate + 2-Demethylmenaquinol 8 → Succinate + 2-Demethylmenaquinone 8  (cytosol)
   Genes: (KMAKEL_05360 or KMAKEL_16890) and KMAKEL_10790

6. Succinic dehydrogenase (rxn09417_c0), EC 1.3.5.1
   Succinate + Ubiquinone-6 → Fumarate + Ubiquinol-6  (cytosol)
   Genes: KMAKEL_05360 or KMAKEL_16890

7. succinate dehydrogenase (menaquinol 7:0 proton) (rxn13706_c0), EC 1.3.5.1
   Fumarate [cytosol] + mql7 [extracellular space] ⇌ Succinate [cytosol] + Menaquinone 7 [extracellular space]
   Genes: (KMAKEL_05360 or KMAKEL_16890) and KMAKEL_10790

8. succinate dehydrogenase (methylmenaquinol 7: 0proton) (rxn13707_c0), EC 1.3.5.1
   Fumarate [cytosol] + methymenaquinol 7 [extracellular space] → Succinate [cytosol] + methylmenaquinone 7 [extracellular space]
   Genes: (KMAKEL_05360 or KMAKEL_16890) and KMAKEL_10790

9. Itaconate:CoA ligase (ADP-forming) (rxn01731_c0), EC 6.2.1.5
   H+ + ATP + CoA + Itaconate ⇌ Phosphate + ADP + Itaconyl-CoA  (cytosol)
   KEGG R02404; MetaNetX MNXR100884

10. pyruvate ferredoxin oxidoreductase (rxn05938_c0), EC 1.2.7.1, 1.2.7.2
   H+ + CO2 + Acetyl-CoA + 2 Reducedferredoxin ⇌ Pyruvate + CoA + 2 Oxidizedferredoxin  (cytosol)

11. PDH2 (rxn10951_c0), EC 1.2.7.1, 1.2.7.2
   2 H+ + Pyruvate + FMN + CoA → CO2 + Acetyl-CoA + FMNH2  (cytosol)

12. 2-oxobutanoate:ferredoxin 2-oxidoreductase (CoA-propionylating) (rxn05940_c0), EC 1.2.7.1, 1.2.7.2
   CoA + 2-Oxobutyrate + 2 Oxidizedferredoxin → H+ + CO2 + Propionyl-CoA + 2 Reducedferredoxin  (cytosol)
   Genes: KMAKEL_18900

Genes: KMAKEL_05965, KMAKEL_18900, KMAKEL_05360, KMAKEL_16890, KMAKEL_10790